Cardiolipin Biosynthesis CL(18:2(9Z,12Z)/22:5(7Z,10Z,13Z,16Z,19Z)/16:0/22:6(4Z,7Z,10Z,13Z,16Z,19Z)) (SMP0218688)

Organism: Homo sapiens
Category: Metabolite Pathway / Metabolic

Summary
Cardiolipin (CL) is an important component of the inner mitochondrial membrane where it constitutes about 20% of the total lipid composition. It is essential for the optimal function of numerous enzymes that are involved in mitochondrial energy metabolism (Wikipedia). Cardiolipin biosynthesis occurs mainly in the mitochondria, but there also exists an alternative synthesis route for CDP-diacylglycerol that takes place in the endoplasmic reticulum. This second route may supplement this pathway. All membrane-localized enzymes are coloured dark green in the image. First, dihydroxyacetone phosphate (or glycerone phosphate) from glycolysis is used by the cytosolic enzyme glycerol-3-phosphate dehydrogenase [NAD(+)] to synthesize sn-glycerol 3-phosphate. Second, the mitochondrial outer membrane enzyme glycerol-3-phosphate acyltransferase esterifies an acyl-group to the sn-1 position of sn-glycerol 3-phosphate to form 1-acyl-sn-glycerol 3-phosphate (lysophosphatidic acid or LPA). Third, the enzyme 1-acyl-sn-glycerol-3-phosphate acyltransferase converts LPA into phosphatidic acid (PA or 1,2-diacyl-sn-glycerol 3-phosphate) by esterifying an acyl-group to the sn-2 position of the glycerol backbone. PA is then transferred to the inner mitochondrial membrane to continue cardiolipin synthesis. Fourth, magnesium-dependent phosphatidate cytidylyltransferase catalyzes the conversion of PA into CDP-diacylglycerol. Fifth, CDP-diacylglycerol--glycerol-3-phosphate 3-phosphatidyltransferase synthesizes phosphatidylglycerophosphate (PGP). Sixth, phosphatidylglycerophosphatase and protein-tyrosine phosphatase dephosphorylates PGP to form phosphatidylglycerol (PG). Last, cardiolipin synthase catalyzes the synthesis of cardiolipin by transferring a phosphatidyl group from a second CDP-diacylglycerol to PG. It requires a divalent metal cation cofactor.

References
PMID 16678169, PMID 21173190, PMID 22409430, PMID 18238778, PMID 16460752, PMID 24549054, PMID 7772607, PMID 14702039, PMID 17974005